Nicotinate and nicotinamide metabolism in Ruminococcus sp. CAG:254
Subsystem of 1262953.0 (lanl/friendlyNets), a genome-scale metabolic model of Ruminococcus sp. CAG:254. It holds 15 reactions and 12 genes.
The model file names no subsystems; reactions are grouped by the subsystem or pathway that their identifiers have in BiGG, VMH, KEGG or MetaCyc, so a group may be only a fragment of its pathway.

- Nicotinamide ribonucleotide + H2O ⇌ NH3 + Nicotinate ribonucleotide in the cytosol. Nicotinamide-D-ribonucleotide amidohydrolase (EC 3.5.1.42), encoded by CCZ83232.1.
- Nicotinate ribonucleotide + H2O → Nicotinate D-ribonucleoside + Phosphate in the cytosol. Nicotinate D-ribonucleotide phosphohydrolase (EC 3.1.3.5), encoded by CCZ83610.1.
- Phosphate + Nicotinate D-ribonucleoside ⇌ H+ + Niacin + Ribose 1-phosphate in the cytosol. Nicotinate D-ribonucleoside:orthophosphate ribosyltransferase (EC 2.4.2.1), encoded by CCZ84281.1.
- H2O + ATP + PRPP + Niacin → ADP + Phosphate + PPi + H+ + Nicotinate ribonucleotide in the cytosol. nicotinic acid mononucleotide pyrophosphorylase (EC 2.4.2.11, 6.3.4.21), encoded by CCZ84188.1.
- ATP + Nicotinate ribonucleotide ⇌ Deamido-NAD + PPi in the cytosol. ATP:nicotinamide-nucleotide adenylyltransferase (EC 2.7.7.1, 2.7.7.18), encoded by CCZ83763.1.
- ATP + NH3 + Deamido-NAD → NAD + PPi + AMP + 2 H+ in the cytosol. deamido-NAD+:ammonia ligase (AMP-forming) (EC 6.3.1.5, 6.3.5.1), encoded by CCZ83069.1.
- PPi + Nicotinate ribonucleotide ⇌ PRPP + Niacin in the cytosol. Nicotinate D-ribonucleotide:diphosphate phosphoribosyltransferase (EC 2.4.2.11), encoded by CCZ84188.1.
- H+ + PRPP + Quinolinate → CO2 + PPi + Nicotinate ribonucleotide in the cytosol. Nicotinate-nucleotide:pyrophosphate phosphoribosyltransferase (carboxylating) (EC 2.4.2.19), encoded by CCZ83547.1.
- N-Ribosylnicotinamide + Phosphate ⇌ H+ + Nicotinamide + Ribose 1-phosphate in the cytosol. N-Ribosylnicotinamide:orthophosphate ribosyltransferase (EC 2.4.2.1), encoded by CCZ84281.1.
- Nicotinamide + H2O → Niacin + NH3 in the cytosol. Nicotinamide amidohydrolase (EC 3.5.1.19, 3.5.1.4), encoded by CCZ84187.1.
- ATP + Nicotinamide ribonucleotide → NAD + PPi in the cytosol. ATP:nicotinamide-nucleotide adenylyltransferase (EC 2.7.7.1, 2.7.7.18), encoded by CCZ83763.1.
- ATP + NAD → NADP + ADP + H+ in the cytosol. ATP:NAD+ 2'-phosphotransferase (EC 2.7.1.23), encoded by CCZ83438.1.
- O2 + L-Aspartate → H2O2 + H+ + Iminoaspartate in the cytosol. L-aspartate:oxygen oxidoreductase (EC 1.4.3.16), encoded by CCZ82912.1 or CCZ83956.1.
- Glycerone-phosphate + Iminoaspartate → Quinolinate + 2 H2O + Phosphate in the cytosol. glycerone phosphate:iminosuccinate alkyltransferase (cyclizing) (EC 2.5.1.72), encoded by CCZ83734.1.
- H2O + NADP → NAD + Phosphate in the cytosol. NADP+ 2'-phosphohydrolase (EC 3.1.3.-, 3.1.3.2), no gene assigned.

Genes: CCZ83734.1, CCZ83610.1, CCZ83232.1, CCZ83547.1, CCZ84187.1, CCZ83763.1, CCZ84281.1, CCZ84188.1, CCZ83438.1, CCZ82912.1, CCZ83956.1, CCZ83069.1